OPyruModel (HelgeMonsson/MasterThesis): Transport, Inner Membrane (part 1 of 3)
Organism: Escherichia coli str. K-12 substr. MG1655
366 reactions and 299 genes.
The model file names no subsystems; reactions are grouped by the subsystem or pathway that their identifiers have in BiGG, VMH, KEGG or MetaCyc, so a group may be only a fragment of its pathway.

reaction | equation | compartment | EC | gene rule | PMID
1,2 diacylglycerol transport via flipping (periplasm to cytoplasm, n-C12:0) | 1,2-Diacyl-sn-glycerol (didodecanoyl, n-C12:0) [periplasm] => 1,2-Diacyl-sn-glycerol (didodecanoyl, n-C12:0) [cytosol] | several | - | - | -
1,2 diacylglycerol transport via flipping (periplasm to cytoplasm, n-C14:0) | 1,2-Diacyl-sn-glycerol (ditetradecanoyl, n-C14:0) [periplasm] => 1,2-Diacyl-sn-glycerol (ditetradecanoyl, n-C14:0) [cytosol] | several | - | - | -
1,2 diacylglycerol transport via flipping (periplasm to cytoplasm, n-C14:1) | 1,2-Diacyl-sn-glycerol (ditetradec-7-enoyl, n-C14:1) [periplasm] => 1,2-Diacyl-sn-glycerol (ditetradec-7-enoyl, n-C14:1) [cytosol] | several | - | - | -
1,2 diacylglycerol transport via flipping (periplasm to cytoplasm, n-C16:0) | 1,2-Diacyl-sn-glycerol (dihexadecanoyl, n-C16:0) [periplasm] => 1,2-Diacyl-sn-glycerol (dihexadecanoyl, n-C16:0) [cytosol] | several | - | - | -
1,2 diacylglycerol transport via flipping (periplasm to cytoplasm, n-C16:1) | 1,2-Diacyl-sn-glycerol (dihexadec-9-enoyl, n-C16:1) [periplasm] => 1,2-Diacyl-sn-glycerol (dihexadec-9-enoyl, n-C16:1) [cytosol] | several | - | - | -
1,2 diacylglycerol transport via flipping (periplasm to cytoplasm, n-C18:0) | 1,2-Diacyl-sn-glycerol (dioctadecanoyl, n-C18:0) [periplasm] => 1,2-Diacyl-sn-glycerol (dioctadecanoyl, n-C18:0) [cytosol] | several | - | - | -
1,2 diacylglycerol transport via flipping (periplasm to cytoplasm, n-C18:1) | 1,2-Diacyl-sn-glycerol (dioctadec-11-enoyl, n-C18:1) [periplasm] => 1,2-Diacyl-sn-glycerol (dioctadec-11-enoyl, n-C18:1) [cytosol] | several | - | - | -
(R)-Propane-1,2-diol facilitated transport (periplasm) | (R)-Propane-1,2-diol [periplasm] <=> (R)-Propane-1,2-diol [cytosol] | several | - | - | -
(S)-Propane-1,2-diol facilitated transport (periplasm) | (S)-Propane-1,2-diol [periplasm] <=> (S)-Propane-1,2-diol [cytosol] | several | - | - | -
1,4-alpha-D-glucan transport via ABC system (periplasm) | 1,4-alpha-D-glucan [periplasm] + ATP [cytosol] + H2O [cytosol] => 1,4-alpha-D-glucan [cytosol] + ADP [cytosol] + H+ [cytosol] + Phosphate [cytosol] | several | - | malG [b4032] and malE [b4034] and malK [b4035] and malF [b4033] | -
2,3-diaminopropionate transport in via proton symport | 2,3-diaminopropionate [periplasm] + H+ [periplasm] => 2,3-diaminopropionate [cytosol] + H+ [cytosol] | several | - | - | -
Na+/ 2,3-Dioxo-L-gulonate symport (periplasm) | 2,3-Dioxo-L-gulonate [periplasm] + Sodium [periplasm] => 2,3-Dioxo-L-gulonate [cytosol] + Sodium [cytosol] | several | - | yiaM [b3577] and yiaO [b3579] and yiaN [b3578] | -
2-Acyl-sn-glycero-3-phosphatidate (n-C12:0) transporter via facilitated diffusion (periplasm) | 2-dodecanoyl-sn-glycerol 3-phosphate [periplasm] => 2-dodecanoyl-sn-glycerol 3-phosphate [cytosol] | several | - | lplT [b2835] | -
2-Acyl-sn-glycero-3-phosphatidate (n-C14:0) transporter via facilitated diffusion (periplasm) | 2-tetradecanoyl-sn-glycerol 3-phosphate [periplasm] => 2-tetradecanoyl-sn-glycerol 3-phosphate [cytosol] | several | - | lplT [b2835] | -
2-Acyl-sn-glycero-3-phosphatidate (n-C14:1) transporter via facilitated diffusion (periplasm) | 2-tetradec-7-enoyl-sn-glycerol 3-phosphate [periplasm] => 2-tetradec-7-enoyl-sn-glycerol 3-phosphate [cytosol] | several | - | lplT [b2835] | -
2-Acyl-sn-glycero-3-phosphatidate (n-C16:0) transporter via facilitated diffusion (periplasm) | 2-hexadecanoyl-sn-glycerol 3-phosphate [periplasm] => 2-hexadecanoyl-sn-glycerol 3-phosphate [cytosol] | several | - | lplT [b2835] | -
2-Acyl-sn-glycero-3-phosphatidate (n-C16:1) transporter via facilitated diffusion (periplasm) | 2-hexadec-9-enoyl-sn-glycerol 3-phosphate [periplasm] => 2-hexadec-9-enoyl-sn-glycerol 3-phosphate [cytosol] | several | - | lplT [b2835] | -
2-Acyl-sn-glycero-3-phosphatidate (n-C18:0) transporter via facilitated diffusion (periplasm) | 2-octadecanoyl-sn-glycerol 3-phosphate [periplasm] => 2-octadecanoyl-sn-glycerol 3-phosphate [cytosol] | several | - | lplT [b2835] | -
2-Acyl-sn-glycero-3-phosphatidate (n-C18:1) transporter via facilitated diffusion (periplasm) | 2-octadec-11-enoyl-sn-glycerol 3-phosphate [periplasm] => 2-octadec-11-enoyl-sn-glycerol 3-phosphate [cytosol] | several | - | lplT [b2835] | -
2-Acyl-sn-glycero-3-phosphoethanolamine (n-C12:0) transporter via facilitated diffusion (periplasm) | 2-Acyl-sn-glycero-3-phosphoethanolamine (n-C12:0) [periplasm] => 2-Acyl-sn-glycero-3-phosphoethanolamine (n-C12:0) [cytosol] | several | - | lplT [b2835] | -
2-Acyl-sn-glycero-3-phosphoethanolamine (n-C14:0) transporter via facilitated diffusion (periplasm) | 2-Acyl-sn-glycero-3-phosphoethanolamine (n-C14:0) [periplasm] => 2-Acyl-sn-glycero-3-phosphoethanolamine (n-C14:0) [cytosol] | several | - | lplT [b2835] | -
2-Acyl-sn-glycero-3-phosphoethanolamine (n-C14:1) transporter via facilitated diffusion (periplasm) | 2-Acyl-sn-glycero-3-phosphoethanolamine (n-C14:1) [periplasm] => 2-Acyl-sn-glycero-3-phosphoethanolamine (n-C14:1) [cytosol] | several | - | lplT [b2835] | -
2-Acyl-sn-glycero-3-phosphoethanolamine (n-C16:0) transporter via facilitated diffusion (periplasm) | 2-Acyl-sn-glycero-3-phosphoethanolamine (n-C16:0) [periplasm] => 2-Acyl-sn-glycero-3-phosphoethanolamine (n-C16:0) [cytosol] | several | - | lplT [b2835] | -
2-Acyl-sn-glycero-3-phosphoethanolamine (n-C16:1) transporter via facilitated diffusion (periplasm) | 2-Acyl-sn-glycero-3-phosphoethanolamine (n-C16:1) [periplasm] => 2-Acyl-sn-glycero-3-phosphoethanolamine (n-C16:1) [cytosol] | several | - | lplT [b2835] | -
2-Acyl-sn-glycero-3-phosphoethanolamine (n-C18:0) transporter via facilitated diffusion (periplasm) | 2-Acyl-sn-glycero-3-phosphoethanolamine (n-C18:0) [periplasm] => 2-Acyl-sn-glycero-3-phosphoethanolamine (n-C18:0) [cytosol] | several | - | lplT [b2835] | -
2-Acyl-sn-glycero-3-phosphoethanolamine (n-C18:1) transporter via facilitated diffusion (periplasm) | 2-Acyl-sn-glycero-3-phosphoethanolamine (n-C18:1) [periplasm] => 2-Acyl-sn-glycero-3-phosphoethanolamine (n-C18:1) [cytosol] | several | - | lplT [b2835] | -
2-Acyl-sn-glycero-3-phosphoglycerol (n-C12:0) transporter via facilitated diffusion (periplasm) | 2-Acyl-sn-glycero-3-phosphoglycerol (n-C12:0) [periplasm] => 2-Acyl-sn-glycero-3-phosphoglycerol (n-C12:0) [cytosol] | several | - | lplT [b2835] | -
2-Acyl-sn-glycero-3-phosphoglycerol (n-C14:0) transporter via facilitated diffusion (periplasm) | 2-Acyl-sn-glycero-3-phosphoglycerol (n-C14:0) [periplasm] => 2-Acyl-sn-glycero-3-phosphoglycerol (n-C14:0) [cytosol] | several | - | lplT [b2835] | -
2-Acyl-sn-glycero-3-phosphoglycerol (n-C14:1) transporter via facilitated diffusion (periplasm) | 2-Acyl-sn-glycero-3-phosphoglycerol (n-C14:1) [periplasm] => 2-Acyl-sn-glycero-3-phosphoglycerol (n-C14:1) [cytosol] | several | - | lplT [b2835] | -
2-Acyl-sn-glycero-3-phosphoglycerol (n-C16:0) transporter via facilitated diffusion (periplasm) | 2-Acyl-sn-glycero-3-phosphoglycerol (n-C16:0) [periplasm] => 2-Acyl-sn-glycero-3-phosphoglycerol (n-C16:0) [cytosol] | several | - | lplT [b2835] | -
2-Acyl-sn-glycero-3-phosphoglycerol (n-C16:1) transporter via facilitated diffusion (periplasm) | 2-Acyl-sn-glycero-3-phosphoglycerol (n-C16:1) [periplasm] => 2-Acyl-sn-glycero-3-phosphoglycerol (n-C16:1) [cytosol] | several | - | lplT [b2835] | -
2-Acyl-sn-glycero-3-phosphoglycerol (n-C18:0) transporter via facilitated diffusion (periplasm) | 2-Acyl-sn-glycero-3-phosphoglycerol (n-C18:0) [periplasm] => 2-Acyl-sn-glycero-3-phosphoglycerol (n-C18:0) [cytosol] | several | - | lplT [b2835] | -
2-Acyl-sn-glycero-3-phosphoglycerol (n-C18:1) transporter via facilitated diffusion (periplasm) | 2-Acyl-sn-glycero-3-phosphoglycerol (n-C18:1) [periplasm] => 2-Acyl-sn-glycero-3-phosphoglycerol (n-C18:1) [cytosol] | several | - | lplT [b2835] | -
2-Deoxy-D-glucose transport via PEP:Pyr PTS (periplasm) | 2 Deoxy D glucose [periplasm] + Phosphoenolpyruvate [cytosol] => 2 Deoxy D glucose 6 phosphate [cytosol] + Pyruvate [cytosol] | several | - | ptsH [b2415] and manX [b1817] and manZ [b1819] and ptsI [b2416] and manY [b1818] | -
Pyruvate reversible transport via proton symport (periplasm) | H+ [periplasm] + Pyruvate [periplasm] <=> H+ [cytosol] + Pyruvate [cytosol] | several | - | - | -
3-hydroxypropionate transport via proton symport (periplasm) | 3-Hydroxypropanoate [cytosol] + H+ [cytosol] => 3-Hydroxypropanoate [periplasm] + H+ [periplasm] | several | - | - | -
P-aminobenzoyl glutamate:H+ symporter | 4-aminobenzoyl-glutamate [periplasm] + H+ [periplasm] <=> 4-aminobenzoyl-glutamate [cytosol] + H+ [cytosol] | several | - | abgT [b1336] | -
4-hydroxybenzoate transport out via antiporter | 4-Hydroxybenzoate [cytosol] + H+ [periplasm] => 4-Hydroxybenzoate [periplasm] + H+ [cytosol] | several | - | aaeB [b3240] and aaeA [b3241] | -
5-Dehydro-D-gluconate transport via proton symport, reversible (periplasm) | 5-Dehydro-D-gluconate [periplasm] + H+ [periplasm] <=> 5-Dehydro-D-gluconate [cytosol] + H+ [cytosol] | several | - | idnT [b4265] | -
5-Methylthio-D-ribose transport via proton symport (periplasm) | 5-Methylthio-D-ribose [cytosol] + H+ [cytosol] => 5-Methylthio-D-ribose [periplasm] + H+ [periplasm] | several | - | - | -
Acetoacetate transport via proton symport  (periplasm) | Acetoacetate [periplasm] + H+ [periplasm] <=> Acetoacetate [cytosol] + H+ [cytosol] | several | - | atoE [b2223] | -
Acetaldehyde reversible transport (periplasm) | Acetaldehyde [periplasm] <=> Acetaldehyde [cytosol] | several | - | none (spontaneous) | -
N-Acetyl-D-glucosamine transport via PEP:Pyr PTS  (periplasm) | N-Acetyl-D-glucosamine [periplasm] + Phosphoenolpyruvate [cytosol] => N-Acetyl-D-glucosamine 6-phosphate [cytosol] + Pyruvate [cytosol] | several | - | (ptsI [b2416] and crr [b2417] and ptsH [b2415] and ptsG [b1101]) or (ptsH [b2415] and ptsI [b2416] and nagE [b0679]) | -
N-acetyl-D-mannosamine transport via PTS  (periplasm) | N-Acetyl-D-mannosamine [periplasm] + Phosphoenolpyruvate [cytosol] => N-Acetyl-D-mannosamine 6-phosphate [cytosol] + Pyruvate [cytosol] | several | - | ptsH [b2415] and manY [b1818] and ptsI [b2416] and manX [b1817] and manZ [b1819] | -
N-acetylmuramate transport via PEP:Pyr PTS (periplasm) | N-Acetylmuramate [periplasm] + Phosphoenolpyruvate [cytosol] => N-acetylmuramate 6-phosphate [cytosol] + Pyruvate [cytosol] | several | - | crr [b2417] and ptsI [b2416] and ptsH [b2415] and murP [b2429] | -
N-acetylneuraminate proton symport (periplasm) | N-Acetylneuraminate [periplasm] + H+ [periplasm] => N-Acetylneuraminate [cytosol] + H+ [cytosol] | several | - | nanT [b3224] | -
O-Acetyl-L-serine export via facilitated transport | O-Acetyl-L-serine [cytosol] => O-Acetyl-L-serine [periplasm] | several | - | eamB [b2578] or eamA [b1533] | -
Acetate reversible transport via proton symport (periplasm) | Acetate [periplasm] + H+ [periplasm] <=> Acetate [cytosol] + H+ [cytosol] | several | - | satP [b0010] | -
Na+/Acetate symport (periplasm) | Acetate [periplasm] + Sodium [periplasm] => Acetate [cytosol] + Sodium [cytosol] | several | - | actP [b4067] | -
Adenine transport via proton symport (reversible) (periplasm) | Adenine [periplasm] + H+ [periplasm] <=> Adenine [cytosol] + H+ [cytosol] | several | - | xanP [b3654] or adeP [b3714] or adeQ [b3664] | -
Adenosine transport in via proton symport (periplasm) | Adenosine [periplasm] + H+ [periplasm] => Adenosine [cytosol] + H+ [cytosol] | several | - | nupG [b2964] or nupC [b2393] | -
Adenosine transport in via proton symport (periplasm) | Adenosine [periplasm] + H+ [periplasm] <=> Adenosine [cytosol] + H+ [cytosol] | several | - | xapB [b2406] | -
Adenosylcobalamin transport via ABC system (periplasm) | Adenosylcobalamin [periplasm] + ATP [cytosol] + H2O [cytosol] => Adenosylcobalamin [cytosol] + ADP [cytosol] + H+ [cytosol] + Phosphate [cytosol] | several | - | btuD [b1709] and btuF [b0158] and btuC [b1711] | -
2-oxoglutarate reversible transport via symport (periplasm) | 2-Oxoglutarate [periplasm] + H+ [periplasm] <=> 2-Oxoglutarate [cytosol] + H+ [cytosol] | several | - | kgtP [b2587] | -
D-alanyl-D-alanine (DalaDala) transport via ABC system (periplasm) | D-Alanyl-D-alanine [periplasm] + ATP [cytosol] + H2O [cytosol] => ADP [cytosol] + D-Alanyl-D-alanine [cytosol] + H+ [cytosol] + Phosphate [cytosol] | several | - | (dppA [b3544] and dppC [b3542] and dppB [b3543] and dppF [b3540] and dppD [b3541]) or (ddpA [b1487] and ddpB [b1486] and ddpF [b1483] and ddpC [b1485] and ddpD [b1484]) | -
Allantoin transport in via proton symport (periplasm) | Allantoin [periplasm] + H+ [periplasm] <=> Allantoin [cytosol] + H+ [cytosol] | several | - | allW [b0511] | -
D-allose transport via ABC system (periplasm) | D-Allose [periplasm] + ATP [cytosol] + H2O [cytosol] => ADP [cytosol] + D-Allose [cytosol] + H+ [cytosol] + Phosphate [cytosol] | several | - | alsA [b4087] and alsB [b4088] and alsC [b4086] | -
Aerobactin transport via ABC system (periplasm) | Aerobactin [periplasm] + ATP [cytosol] + H2O [cytosol] => ADP [cytosol] + Aerobactin [cytosol] + H+ [cytosol] + Phosphate [cytosol] | several | - | fhuC [b0151] and fhuB [b0153] and fhuD [b0152] | -
Arbutin transport via PEP:Pyr PTS (periplasm) | Arbutin [periplasm] + Phosphoenolpyruvate [cytosol] => Arbutin 6-phosphate [cytosol] + Pyruvate [cytosol] | several | - | (bglF [b3722] and ptsI [b2416] and ptsH [b2415]) or (ascF [b2715] and ptsI [b2416] and ptsH [b2415]) | -
L-ascorbate transport via PEP:Pyr PTS (periplasm) | L-Ascorbate [periplasm] + Phosphoenolpyruvate [cytosol] => L-ascorbate-6-phosphate [cytosol] + Pyruvate [cytosol] | several | - | ulaC [b4195] and ulaA [b4193] and ptsH [b2415] and ptsI [b2416] and ulaB [b4194] | -
L-asparagine reversible transport via proton symport (periplasm) | L-Asparagine [periplasm] + H+ [periplasm] <=> L-Asparagine [cytosol] + H+ [cytosol] | several | - | ansP [b1453] | -
Arsenite efflux via ATP hydrolysis (periplasm) | Arsenite [cytosol] + ATP [cytosol] + H2O [cytosol] => ADP [cytosol] + Arsenite [periplasm] + H+ [cytosol] + Phosphate [cytosol] | several | 3.6.3.16 | arsB [b3502] | -
L-aspartate transport via ABC system (periplasm) | L-Aspartate [periplasm] + ATP [cytosol] + H2O [cytosol] => ADP [cytosol] + L-Aspartate [cytosol] + H+ [cytosol] + Phosphate [cytosol] | several | 3.6.3.21 | gltJ [b0654] and gltL [b0652] and gltI [b0655] and gltK [b0653] | -
L-aspartate uptake via facillitated diffusion | L-Aspartate [periplasm] <=> L-Aspartate [cytosol] | several | - | dauA [b1206] | -
Succinate:aspartate antiporter (periplasm) | L-Aspartate [periplasm] + Succinate [cytosol] <=> L-Aspartate [cytosol] + Succinate [periplasm] | several | - | dcuA [b4138] or dcuB [b4123] or dcuC [b0621] | -
Succinate transport via diffusion in (periplasm) | Succinate [periplasm] <=> Succinate [cytosol] | several | - | dauA [b1206] | -
Citrate transport via succinate antiport (periplasm) | Citrate [periplasm] + Succinate [cytosol] => Citrate [cytosol] + Succinate [periplasm] | several | - | citT [b0612] | -
Citrate transport out via proton antiport (periplasm) | Citrate [cytosol] + H+ [periplasm] => Citrate [periplasm] + H+ [cytosol] | several | - | - | -
Succinate transport via proton symport (2 H) (periplasm) | 2 H+ [periplasm] + Succinate [periplasm] => 2 H+ [cytosol] + Succinate [cytosol] | several | - | dctA [b3528] or satP [b0010] | -
Succinate:fumarate antiporter (periplasm) | Fumarate [periplasm] + Succinate [cytosol] <=> Fumarate [cytosol] + Succinate [periplasm] | several | - | dcuB [b4123] or dcuC [b0621] or dcuA [b4138] | -
Fumarate transport via diffusion in (periplasm) | Fumarate [periplasm] <=> Fumarate [cytosol] | several | - | dauA [b1206] | -
Succintate transport via proton symport (3 H) (periplasm) | 3 H+ [periplasm] + Succinate [periplasm] => 3 H+ [cytosol] + Succinate [cytosol] | several | - | dcuB [b4123] or dcuA [b4138] | -
Succinate:malate antiporter (periplasm) | L-Malate [periplasm] + Succinate [cytosol] <=> L-Malate [cytosol] + Succinate [periplasm] | several | - | dcuA [b4138] or dcuB [b4123] or dcuC [b0621] | -
L-malate transport out via proton antiport (periplasm) | H+ [periplasm] + L-Malate [cytosol] => H+ [cytosol] + L-Malate [periplasm] | several | - | - | -
Malate transport via proton symport (2 H) (periplasm) | 2 H+ [periplasm] + L-Malate [periplasm] => 2 H+ [cytosol] + L-Malate [cytosol] | several | - | dctA [b3528] | -
Malate transport via proton symport (3 H) (periplasm) | 3 H+ [periplasm] + L-Malate [periplasm] => 3 H+ [cytosol] + L-Malate [cytosol] | several | - | dcuB [b4123] or dcuA [b4138] | -
Succinate:D-tartrate antiporter (periplasm) | Succinate [cytosol] + D-tartrate [periplasm] <=> Succinate [periplasm] + D-tartrate [cytosol] | several | - | dcuB [b4123] | -
Tartrate/succinate antiporter (periplasm) | Succinate [cytosol] + L-tartrate [periplasm] <=> Succinate [periplasm] + L-tartrate [cytosol] | several | - | ttdT [b3063] | -
Aspartate transport via proton symport (2 H) (periplasm) | L-Aspartate [periplasm] + 2 H+ [periplasm] => L-Aspartate [cytosol] + 2 H+ [cytosol] | several | - | dctA [b3528] | -
L-asparate transport via proton symport (3 H) (periplasm) | L-Aspartate [periplasm] + 3 H+ [periplasm] => L-Aspartate [cytosol] + 3 H+ [cytosol] | several | - | dcuA [b4138] or dcuB [b4123] | -
L-aspartate transport in via proton symport (periplasm) | L-Aspartate [periplasm] + H+ [periplasm] => L-Aspartate [cytosol] + H+ [cytosol] | several | - | gltP [b4077] | -
Beta-alanine transport in via proton symport (periplasm) | Beta-Alanine [periplasm] + H+ [periplasm] => Beta-Alanine [cytosol] + H+ [cytosol] | several | - | cycA [b4208] | -
Biotin transport via proton symport (periplasm) | Biotin [periplasm] + H+ [periplasm] => Biotin [cytosol] + H+ [cytosol] | several | - | - | -
Butanesulfonate transport via ABC system (periplasm) | ATP [cytosol] + Butanesulfonate [periplasm] + H2O [cytosol] => ADP [cytosol] + Butanesulfonate [cytosol] + H+ [cytosol] + Phosphate [cytosol] | several | - | (ssuC [b0934] and ssuB [b0933] and ssuA [b0936]) or (tauB [b0366] and tauA [b0365] and tauC [b0367]) | -
Butyrate transport via proton symport, reversible (periplasm) | Butyrate (n-C4:0) [periplasm] + H+ [periplasm] <=> Butyrate (n-C4:0) [cytosol] + H+ [cytosol] | several | - | atoE [b2223] | -
Cobinamide transport via ABC system (uptake, periplasm) | ATP [cytosol] + Cobinamide [periplasm] + H2O [cytosol] => ADP [cytosol] + Cobinamide [cytosol] + H+ [cytosol] + Phosphate [cytosol] | several | 3.6.3.33 | btuC [b1711] and btuF [b0158] and btuD [b1709] | -
Cob(1)alamin transport via ABC system (periplasm) | ATP [cytosol] + Cob(I)alamin [periplasm] + H2O [cytosol] => ADP [cytosol] + Cob(I)alamin [cytosol] + H+ [cytosol] + Phosphate [cytosol] | several | 3.6.3.33 | btuD [b1709] and btuF [b0158] and btuC [b1711] | -
Cellobiose transport via PEPPyr PTS | Cellobiose [extracellular space] + Phosphoenolpyruvate [cytosol] => 6-Phospho-beta-D-glucosyl-(1,4)-D-glucose [cytosol] + Pyruvate [cytosol] | several | - | (ascF [b2715] and ptsI [b2416] and ptsH [b2415]) or (ptsI [b2416] and chbB [b1738] and chbC [b1737] and chbA [b1736] and ptsH [b2415]) | -
L-Cysteinylglycine (Cys-Gly) transport via ABC system (periplasm) | ATP [cytosol] + Cys Gly [periplasm] + H2O [cytosol] => ADP [cytosol] + Cys Gly [cytosol] + H+ [cytosol] + Phosphate [cytosol] | several | - | dppA [b3544] and dppC [b3542] and dppB [b3543] and dppF [b3540] and dppD [b3541] | -
Methane Transport(periplasm) | Methane [cytosol] => Methane [periplasm] | several | - | - | -
Cholate transport via proton antiport | Cholate c [cytosol] + H+ [periplasm] => Cholate c [periplasm] + H+ [cytosol] | several | - | mdtM [b4337] | -
Chitobiose transport via PEP:Pyr PTS (periplasm) | N,N'-diacetylchitobiose [periplasm] + Phosphoenolpyruvate [cytosol] => Diacetylchitobiose-6-phosphate [cytosol] + Pyruvate [cytosol] | several | - | chbB [b1738] and chbC [b1737] and chbA [b1736] and ptsH [b2415] and ptsI [b2416] | -
CO2 transporter via diffusion (periplasm) | CO2 [periplasm] <=> CO2 [cytosol] | several | - | none (spontaneous) | -
Coprogen transport via ABC system (periplasm) | ATP [cytosol] + Coprogen [periplasm] + H2O [cytosol] => ADP [cytosol] + Coprogen [cytosol] + H+ [cytosol] + Phosphate [cytosol] | several | - | fhuC [b0151] and fhuB [b0153] and fhuD [b0152] | -
L-carnitine transport via ABC system (periplasm) | ATP [cytosol] + L-Carnitine [periplasm] + H2O [cytosol] => ADP [cytosol] + L-Carnitine [cytosol] + H+ [cytosol] + Phosphate [cytosol] | several | - | proX [b2679] and proV [b2677] and proW [b2678] | -
L-carnitine outward transport (H+ antiport) | L-Carnitine [periplasm] + H+ [periplasm] <=> L-Carnitine [cytosol] + H+ [cytosol] | several | - | proP [b4111] | -
Carnitine/butyrobetaine antiporter (periplasm) | L-Carnitine [periplasm] + Gamma-butyrobetaine [cytosol] => L-Carnitine [cytosol] + Gamma-butyrobetaine [periplasm] | several | - | caiT [b0040] | -
Cytosine transport in via proton symport (periplasm) | Cytosine [periplasm] + H+ [periplasm] => Cytosine [cytosol] + H+ [cytosol] | several | - | codB [b0336] | -
Crotonobetaine transport via ABC system (periplasm) | ATP [cytosol] + Crotonobetaine [periplasm] + H2O [cytosol] => ADP [cytosol] + Crotonobetaine [cytosol] + H+ [cytosol] + Phosphate [cytosol] | several | - | proW [b2678] and proV [b2677] and proX [b2679] | -
Cronobetaine outward transport (H+ antiport) | Crotonobetaine [periplasm] + H+ [periplasm] <=> Crotonobetaine [cytosol] + H+ [cytosol] | several | - | proP [b4111] | -
Copper transport out via permease (no H+) | Cu+ [cytosol] => Cu+ [periplasm] | several | - | mscL [b3291] or mscK [b0465] or ynaI [b1330] or ybdG [b0577] or mscM [b4159] or mscS [b2924] or ybiO [b0808] | -
Cyanate transport via proton symport (periplasm) | Cyanate [periplasm] + H+ [periplasm] => Cyanate [cytosol] + H+ [cytosol] | several | - | cynX [b0341] | -
D-cysteine uptake via ABC system (periplasm) | ATP [cytosol] + D-Cysteine [periplasm] + H2O [cytosol] => ADP [cytosol] + D-Cysteine [cytosol] + H+ [cytosol] + Phosphate [cytosol] | several | - | - | -
Cystine efflux transport | L Cystine [cytosol] => L Cystine [periplasm] | several | - | yijE [b3943] | -
Cytidine transport in via proton symport (periplasm) | Cytidine [periplasm] + H+ [periplasm] => Cytidine [cytosol] + H+ [cytosol] | several | - | nupC [b2393] or nupG [b2964] | -
Cytidine transport in via proton symport (periplasm) | Cytidine [periplasm] + H+ [periplasm] <=> Cytidine [cytosol] + H+ [cytosol] | several | - | xapB [b2406] | -
Deoxyadenosine transport in via proton symport (periplasm) | Deoxyadenosine [periplasm] + H+ [periplasm] => Deoxyadenosine [cytosol] + H+ [cytosol] | several | - | nupC [b2393] or nupG [b2964] | -
D-alanine transport in via proton symport (periplasm) | D-Alanine [periplasm] + H+ [periplasm] => D-Alanine [cytosol] + H+ [cytosol] | several | - | cycA [b4208] | -
M-diaminopimelic acid ABC transport (periplasm) | Meso-2,6-Diaminoheptanedioate [periplasm] + ATP [cytosol] + H2O [cytosol] => Meso-2,6-Diaminoheptanedioate [cytosol] + ADP [cytosol] + H+ [cytosol] + Phosphate [cytosol] | several | - | - | -
Deoxycytidine transport in via proton symport (periplasm) | Deoxycytidine [periplasm] + H+ [periplasm] => Deoxycytidine [cytosol] + H+ [cytosol] | several | - | nupC [b2393] or nupG [b2964] | -
2-dehydro-3-deoxy-D-gluconate transport via proton symport, reversible (periplasm) | 2-Dehydro-3-deoxy-D-gluconate [periplasm] + H+ [periplasm] <=> 2-Dehydro-3-deoxy-D-gluconate [cytosol] + H+ [cytosol] | several | - | kdgT [b3909] | -
Deoxyguanosine transport in via proton symport (periplasm) | Deoxyguanosine [periplasm] + H+ [periplasm] => Deoxyguanosine [cytosol] + H+ [cytosol] | several | - | nupG [b2964] | -
Dihydroxyacetone transport via facilitated diffusion (periplasm) | Dihydroxyacetone [periplasm] <=> Dihydroxyacetone [cytosol] | several | - | - | -
2,3-dihydroxypropane 1-sulfonate transporter | 2,3-Dihydroxypropane-1-sulfonate [cytosol] => 2,3-Dihydroxypropane-1-sulfonate [periplasm] | several | - | yihP [b3877] | -
Deoxyinosine transport in via proton symport (periplasm) | Deoxyinosine [periplasm] + H+ [periplasm] => Deoxyinosine [cytosol] + H+ [cytosol] | several | - | nupG [b2964] | -
Dimethyl sulfoxide transport via diffusion (periplasm) | Dimethyl sulfoxide [periplasm] <=> Dimethyl sulfoxide [cytosol] | several | - | none (spontaneous) | -
D-serine transport in via proton symport (periplasm) | H+ [periplasm] + D-Serine [periplasm] => H+ [cytosol] + D-Serine [cytosol] | several | - | cycA [b4208] | -
Deoxyuridine transport in via proton symport (periplasm) | Deoxyuridine [periplasm] + H+ [periplasm] => Deoxyuridine [cytosol] + H+ [cytosol] | several | - | nupC [b2393] or nupG [b2964] | -
D-xylonate reversible tranposrt (periplasm) | D-Xylonate [periplasm] <=> D-Xylonate [cytosol] | several | - | - | -
D-lactate transport via proton symport (periplasm) | H+ [periplasm] + D-Lactate [periplasm] <=> H+ [cytosol] + D-Lactate [cytosol] | several | - | lldP [b3603] or glcA [b2975] | -
Ethanolamine transport in via proton symport | Ethanolamine [periplasm] + H+ [periplasm] => Ethanolamine [cytosol] + H+ [cytosol] | several | - | - | -
Ethanesulfonate transport via ABC system (periplasm) | ATP [cytosol] + Ethanesulfonate [periplasm] + H2O [cytosol] => ADP [cytosol] + Ethanesulfonate [cytosol] + H+ [cytosol] + Phosphate [cytosol] | several | - | ssuC [b0934] and ssuB [b0933] and ssuA [b0936] | -
Ethanol reversible transport via diffusion (periplasm) | Ethanol [periplasm] <=> Ethanol [cytosol] | several | - | none (spontaneous) | -
Fructose-6-phosphate transport via phosphate antiport (periplasm) | D-Fructose 6-phosphate [periplasm] + 2 Phosphate [cytosol] => D-Fructose 6-phosphate [cytosol] + 2 Phosphate [periplasm] | several | - | uhpT [b3666] | -
FAD transporter, periplasm | FAD [cytosol] => FAD [periplasm] | several | - | yeeO [b1985] | -
Formaldehyde transport via diffusion (periplasm) | Formaldehyde [periplasm] <=> Formaldehyde [cytosol] | several | - | none (spontaneous) | -
Enterochelin transport (secretion) | Enterochelin [cytosol] + H+ [periplasm] => Enterochelin [periplasm] + H+ [cytosol] | several | - | entS [b0591] | -
FMN transporter, periplasm | FMN [cytosol] => FMN [periplasm] | several | - | yeeO [b1985] | -